iCre1355_mixo (FarukEfe/McMasterU-iGEM-2025-Modelling): Alanine and aspartate metabolism
Organism: Chlamydomonas reinhardtii
26 reactions and 35 genes.

1. alanine aminotransferase, mitochondrial
   L-Alanine + 2-Oxoglutarate ⇌ Pyruvate + L-Glutamate  (mitochondria)
   Genes: Cre10.g451950.t1.2 or Cre06.g284700.t1.2

2. aspartate aminotransferase, mitochondrial
   2-Oxoglutarate + L-Aspartate ⇌ L-Glutamate + Oxaloacetate  (mitochondria)
   Genes: Cre02.g097900.t1.2 or Cre09.g387726.t1.1 or Cre06.g257950.t1.2 or Cre02.g147302.t1.1

3. pyruvate dehydrogenase (lipoamide), mitochondrial irreversible, EC 1.2.4.1, 2.2.1.6, 4.1.1.1
   Pyruvate + Thiamine diphosphate + H+ → 2-(alpha-Hydroxyethyl)thiamine diphosphate + CO2  (mitochondria)
   Genes: (Cre16.g677026.t1.1 and Cre07.g337650.t1.2) or (Cre16.g677026.t1.1 and Cre03.g165700.t1.1) or (Cre01.g055453.t1.1 and Cre09.g386758.t1.1)

4. Pyruvate dehydrogenase (lipoamide), mitochondrial irreversible, EC 1.2.4.1
   2-(alpha-Hydroxyethyl)thiamine diphosphate + Lipoamide → S-Acetyldihydrolipoamide + Thiamine diphosphate  (mitochondria)
   Genes: (Cre16.g677026.t1.1 and Cre07.g337650.t1.2) or (Cre16.g677026.t1.1 and Cre03.g165700.t1.1) or (Cre01.g055453.t1.1 and Cre09.g386758.t1.1)

5. pyruvate dehydrogenase (dihydrolipoamide acetyltransferase), EC 2.3.1.12, 2.3.1.168
   S-Acetyldihydrolipoamide + CoA ⇌ Acetyl-CoA + Dihydrolipoamide  (mitochondria)
   Genes: Cre06.g252550.t1.1 or Cre09.g386735.t1.1

6. alanine---tRNA ligase
   ATP + L-Alanine + tRNA(Ala) → AMP + Diphosphate + L-Alanyl-tRNA(Ala) + H+  (mitochondria)
   Genes: Cre02.g143200.t1.1 or Cre08.g368900.t1.2 or Cre08.g368900.t2.1

7. asparagine---tRNA ligase
   ATP + L-Asparagine + tRNA(Asn) → AMP + Diphosphate + L-Asparaginyl-tRNA(Asn) + H+  (mitochondria)
   Genes: Cre03.g193800.t1.1

8. L-aspartate oxidase, mitochondria, EC 1.4.3.16, 1.4.3.2
   L-Aspartate + H2O + O2 → Oxaloacetate + Ammonium + Hydrogen peroxide  (mitochondria)
   Genes: Cre12.g528450.t1.2

9. aspartate---tRNA ligase
   tRNA(Asp) + L-Aspartate + ATP → L-Aspartyl-tRNA(Asp) + Diphosphate + AMP  (mitochondria)
   Genes: Cre09.g390986.t1.1 or Cre06.g279150.t1.2

10. aspartate aminotransferase, chloroplast, EC 2.6.1.1
   2-Oxoglutarate + L-Aspartate ⇌ L-Glutamate + Oxaloacetate  (chloroplast)
   Genes: Cre02.g097900.t1.2 or Cre09.g387726.t1.1 or Cre02.g147302.t1.1

11. alanine---glyoxylate aminotransferase
   L-Alanine + Glyoxylate → Pyruvate + Glycine  (mitochondria)
   Genes: Cre03.g182800.t1.1 or Cre16.g650650.t1.1 or Cre06.g294650.t1.2

12. alanine---glyoxylate aminotransferase, glyoxysome
   L-Alanine + Glyoxylate → Pyruvate + Glycine  (glyoxysome)
   Genes: Cre03.g182800.t1.1 or Cre16.g650650.t1.1 or Cre06.g294650.t1.2

13. asparaginase, EC 3.5.1.1, 3.5.1.38, 3.5.5.4
   L-Asparagine + H2O + H+ → L-Aspartate + Ammonium  (glyoxysome)
   Genes: Cre13.g576150.t1.1 or Cre08.g385400.t1.2 or Cre08.g385400.t2.1

14. Pyruvate carboxylase
   ATP + Bicarbonate + Pyruvate → ADP + H+ + Oxaloacetate + Phosphate  (cytosol)
   Genes: Cre06.g258700.t1.1

15. L-aspartate oxidase
   L-Aspartate + H2O + O2 → Oxaloacetate + Ammonium + Hydrogen peroxide  (cytosol)
   Genes: Cre12.g528450.t1.2

16. asparagine---tRNA ligase
   ATP + L-Asparagine + tRNA(Asn) → AMP + Diphosphate + L-Asparaginyl-tRNA(Asn) + H+  (cytosol)
   Genes: Cre03.g193800.t1.1

17. Asparagine-tRNA aminoacylhydrolase
   L-Asparaginyl-tRNA(Asn) + H2O → L-Asparagine + tRNA(Asn)  (cytosol)
   Genes: Cre17.g747297.t1.1 or Cre02.g076600.t1.2

18. aspartate---tRNA ligase
   ATP + L-Aspartate + tRNA(Asp) → AMP + Diphosphate + L-Aspartyl-tRNA(Asp) + H+  (cytosol)
   Genes: Cre06.g279150.t1.2

19. Aspartate-tRNA aminoacylhydrolase
   L-Aspartyl-tRNA(Asp) + H2O → L-Aspartate + tRNA(Asp)  (cytosol)
   Genes: Cre17.g747297.t1.1 or Cre02.g076600.t1.2

20. asparagine synthase (glutamine-hydrolysing)
   ATP + L-Aspartate + L-Glutamine + H2O → AMP + Diphosphate + L-Asparagine + L-Glutamate + H+  (cytosol)
   Genes: Cre01.g004300.t1.2 or Cre07.g321050.t1.1

21. alanine---tRNA ligase, EC 6.1.1.7
   ATP + L-Alanine + tRNA(Ala) → AMP + Diphosphate + L-Alanyl-tRNA(Ala) + H+  (cytosol)
   Genes: Cre02.g143200.t1.1

22. Alanine-tRNA aminoacylhydrolase
   L-Alanyl-tRNA(Ala) + H2O → L-Alanine + tRNA(Ala)  (cytosol)
   Genes: Cre17.g747297.t1.1 or Cre02.g076600.t1.2

23. pyruvate dehydrogenase (dihydrolipoamide acetyltransferase), chloroplast, EC 2.3.1.12, 2.3.1.168
   S-Acetyldihydrolipoamide + CoA ⇌ Acetyl-CoA + Dihydrolipoamide  (chloroplast)
   Genes: Cre03.g158900.t1.2

24. dihydrolipoamide dehydrogenase (E3), chloroplast, EC 1.8.1, 1.8.1.4
   Dihydrolipoamide + NAD+ ⇌ H+ + Lipoamide + NADH  (chloroplast)
   Genes: Cre01.g016500.t1.1

25. Pyruvate dehydrogenase (lipoamide), chloroplast irreversible, EC 1.2.4.1
   2-(alpha-Hydroxyethyl)thiamine diphosphate + Lipoamide → S-Acetyldihydrolipoamide + Thiamine diphosphate  (chloroplast)
   Genes: (Cre02.g099850.t1.1 and Cre03.g194200.t1.2) or (Cre01.g055453.t1.1 and Cre09.g386758.t1.1)

26. pyruvate dehydrogenase (acetyl-transferring), EC 1.2.4.1, 2.2.1.6, 4.1.1.1
   Pyruvate + Thiamine diphosphate + H+ → 2-(alpha-Hydroxyethyl)thiamine diphosphate + CO2  (chloroplast)
   Genes: (Cre02.g099850.t1.1 and Cre03.g194200.t1.2) or (Cre01.g055453.t1.1 and Cre09.g386758.t1.1)